Path2Models BMID000000142652: Pyrimidine metabolism
Organism: Helicobacter pylori (strain F16)
38 reactions and 34 genes.
The model assigns no subsystems; reactions are grouped by the KEGG pathway of their KEGG reaction, so a group may be only a fragment of its pathway. Arrows are two-way because the pipeline did not curate directions.

- UDP + ADP <=> ATP + UMP(2-) in the intracellular. ATP:UMP phosphotransferase (EC 2.7.4.14, 2.7.4.22, 2.7.4.25, 2.7.4.4), encoded by HPF16_0583.
- H2O + UMP(2-) <=> uridine + phosphate in the intracellular. Uridine 5'-monophosphate phosphohydrolase (EC 3.1.3.1, 3.1.3.2, 3.1.3.25, 3.1.3.31, 3.1.3.5, 3.1.4.16), encoded by HPF16_0909.
- H(+) + orotidine 5'-phosphate(3-) <=> CO(2) + UMP(2-) in the intracellular. orotidine-5'-phosphate carboxy-lyase (UMP-forming) (EC 4.1.1.23), encoded by HPF16_0005.
- orotate + succinate(2-) <=> (S)-dihydroorotate + fumarate(2-) in the intracellular. (S)-dihydroorotate:fumarate oxidoreductase (EC 1.3.98.1), encoded by HPF16_0439.
- H2O + (S)-dihydroorotate <=> H(+) + N-carbamoyl-L-aspartate(2-) in the intracellular. (S)-dihydroorotate amidohydrolase (EC 3.5.2.3), encoded by HPF16_0273 or HPF16_0778.
- H(+) + N-carbamoyl-L-aspartate(2-) + phosphate <=> carbamoyl phosphate(2-) + L-aspartate(1-) in the intracellular. carbamoyl-phosphate:L-aspartate carbamoyltransferase (EC 2.1.3.2), encoded by HPF16_0369.
- H2O + 2 ATP + L-glutamine zwitterion + bicarbonate <=> 2 H(+) + carbamoyl phosphate(2-) + 2 ADP + L-glutamate + phosphate in the intracellular. hydrogen-carbonate:L-glutamine amido-ligase (ADP-forming, carbamate-phosphorylating) (EC 6.3.5.5), encoded by HPF16_0898 or HPF16_1171.
- 2 H(+) + CTP(3-) + ADP + L-glutamate + phosphate <=> UTP (3-) + H2O + ATP + L-glutamine zwitterion in the intracellular. UTP:L-glutamine amido-ligase (ADP-forming) (EC 6.3.4.2), encoded by HPF16_0352.
- diphosphate(3-) + A 3'-phosphopolynucleotide <=> UTP (3-) + A 3'-phosphopolynucleotide in the intracellular. UTP:RNA uridylyltransferase (EC 2.7.7.48, 2.7.7.52, 2.7.7.6), encoded by HPF16_0584 or HPF16_1134 or HPF16_1224.
- UDP + A 3'-phosphopolynucleotide <=> A 3'-phosphopolynucleotide + phosphate in the intracellular. polyribonucleotide:phosphate uridylyltransferase (EC 2.7.7.8), encoded by HPF16_1148.
- A 3'-phosphopolynucleotide + CTP(3-) <=> diphosphate(3-) + A 3'-phosphopolynucleotide in the intracellular. CTP:RNA cytidylyltransferase (DNA-directed) (EC 2.7.7.48, 2.7.7.6), encoded by HPF16_0584 or HPF16_1134 or HPF16_1224.
- CDP + A 3'-phosphopolynucleotide <=> A 3'-phosphopolynucleotide + phosphate in the intracellular. polyribonucleotide:phosphate cytidylyltransferase (EC 2.7.7.8), encoded by HPF16_1148.
- orotate + 5-phosphoribosyl diphosphate <=> diphosphate(3-) + orotidine 5'-phosphate(3-) in the intracellular. Orotidine-5'-phosphate:diphosphate phospho-alpha-D-ribosyl-transferase (EC 2.4.2.10), encoded by HPF16_1191.
- diphosphate(3-) + DNA <=> dCTP(3-) + DNA in the intracellular. Deoxycytidine triphosphate:DNA deoxynucleotidyltransferase (DNA-directed) (EC 2.7.7.7), encoded by HPF16_0429 or HPF16_0644 or HPF16_0853 or HPF16_1165 or HPF16_1181 or HPF16_1356 or HPF16_1366 or HPF16_1443.
- H(+) + ATP + dCDP <=> dCTP(3-) + ADP in the intracellular. ATP:dCDP phosphotransferase (EC 2.7.4.6), encoded by HPF16_0204.
- H(+) + H2O + dCTP(3-) <=> NH4(+) + dUTP(3-) in the intracellular. dCTP aminohydrolase (EC 3.5.4.13, 3.5.4.14), encoded by HPF16_1025.
- H2O + dUTP(3-) <=> H(+) + diphosphate(3-) + dUMP in the intracellular. dUTP nucleotidohydrolase (EC 3.6.1.19, 3.6.1.23), encoded by HPF16_0499.
- H(+) + (6R)-5,10-methylenetetrahydrofolate + dUMP + NADPH <=> dTMP + NADP(+) + (6S)-5,6,7,8-tetrahydrofolate in the intracellular. 5,10-methylenetetrahydrofolate,NADPH:dUMP C-methyltransferase (EC 2.1.1.148), encoded by HPF16_1427.
- dTDP + ADP <=> dTMP + ATP in the intracellular. ATP:dTMP phosphotransferase (EC 2.7.4.12, 2.7.4.9), encoded by HPF16_1371.
- H2O + dTMP <=> thymidine + phosphate in the intracellular. Thymidylate 5'-phosphohydrolase (EC 3.1.3.35, 3.1.3.5), encoded by HPF16_0909.
- H(+) + thioredoxin disulfide + NADPH <=> thioredoxin + NADP(+) in the intracellular. NADPH:oxidized-thioredoxin oxidoreductase (EC 1.6.4.5, 1.8.1.9), encoded by HPF16_0535 or HPF16_1104.
- thioredoxin + UDP <=> thioredoxin disulfide + H2O + dUDP in the intracellular. 2'-Deoxyuridine 5'-diphosphate:oxidized-thioredoxin 2'-oxidoreductase (EC 1.17.4.1), encoded by HPF16_0689 or HPF16_1033.
- H(+) + ATP + dUDP <=> dUTP(3-) + ADP in the intracellular. ATP:dUDP phosphotransferase (EC 2.7.4.6), encoded by HPF16_0204.
- dUDP + ADP <=> dUMP + ATP in the intracellular. ATP:dUMP phosphotransferase (EC 2.7.4.14, 2.7.4.22, 2.7.4.25, 2.7.4.4, 2.7.4.9, 2.7.4.-), encoded by HPF16_1371.
- thioredoxin + CDP <=> thioredoxin disulfide + H2O + dCDP in the intracellular. 2'-Deoxycytidine diphosphate:oxidized-thioredoxin 2'-oxidoreductase (EC 1.17.4.1), encoded by HPF16_0689 or HPF16_1033.
- diphosphate(3-) + DNA <=> dTTP(3-) + DNA in the intracellular. deoxythymidine triphosphate:DNA deoxynucleotidyltransferase (DNA-directed) (EC 2.7.7.7), encoded by HPF16_0429 or HPF16_0644 or HPF16_0853 or HPF16_1165 or HPF16_1181 or HPF16_1356 or HPF16_1366 or HPF16_1443.
- H(+) + dTDP + ATP <=> dTTP(3-) + ADP in the intracellular. ATP:dTDP phosphotransferase (EC 2.7.4.6), encoded by HPF16_0204.
- H(+) + H2O + CTP(3-) <=> UTP (3-) + NH4(+) in the intracellular. CTP aminohydrolase (EC 3.5.4.13), encoded by HPF16_1025.
- 2 H(+) + CTP(3-) + ADP + phosphate <=> UTP (3-) + NH4(+) + ATP in the intracellular. UTP:ammonia ligase (ADP-forming) (EC 6.3.4.2), encoded by HPF16_0352.
- H(+) + UDP + ATP <=> UTP (3-) + ADP in the intracellular. ATP:UDP phosphotransferase (EC 2.7.4.6), encoded by HPF16_0204.
- orotate + a quinol <=> a quinone + (S)-dihydroorotate in the intracellular. (S)-dihydroorotate:quinone oxidoreductase (EC 1.3.5.2), encoded by HPF16_0439.
- H(+) + NADH(2-) + orotate <=> (S)-dihydroorotate + NAD(+) in the intracellular. (S)-dihydroorotate:NAD+ oxidoreductase (EC 1.3.1.14, 1.3.3.2, 1.3.99.11), encoded by HPF16_0439.
- H(+) + CDP + ATP <=> CTP(3-) + ADP in the intracellular. ATP:CDP phosphotransferase (EC 2.7.4.3, 2.7.4.6), encoded by HPF16_0204.
- H2O + CMP <=> cytidine + phosphate in the intracellular. Cytidine-5'-monophosphate phosphohydrolase (EC 3.1.3.1, 3.1.3.2, 3.1.3.5), encoded by HPF16_0909.
- H2O + dCMP(2-) <=> 2'-deoxycytidine + phosphate in the intracellular. 2'-Deoxycytidine 5'-monophosphate phosphohydrolase (EC 3.1.3.-, 3.1.3.5), encoded by HPF16_0909.
- 2'-deoxyuridine + phosphate <=> uracil + 2-deoxy-alpha-D-ribose 1-phosphate(2-) in the intracellular. deoxyuridine:orthophosphate 2-deoxy-D-ribosyltransferase (EC 2.4.2.1, 2.4.2.2, 2.4.2.23, 2.4.2.4), encoded by HPF16_1117.
- H2O + 2',3'-cyclic UMP <=> H(+) + 3'-UMP in the intracellular. 2',3'-Cyclic UMP 3'-nucleotidohydrolase (EC 3.1.4.16), encoded by HPF16_0117.
- H2O + 2',3'-cyclic CMP <=> H(+) + 3'-CMP in the intracellular. 2',3'-Cyclic CMP 3'-nucleotidohydrolase (EC 3.1.4.16), encoded by HPF16_0117.

Genes: HPF16_0689, HPF16_1033, HPF16_0583, HPF16_1427, HPF16_0898, HPF16_1171, HPF16_0369, HPF16_0273, HPF16_0778, HPF16_0439, HPF16_1191, HPF16_1148, HPF16_0584, HPF16_1134, HPF16_1224, HPF16_0204, HPF16_1025, HPF16_0352, HPF16_0909, HPF16_0535, HPF16_1104, HPF16_0429, HPF16_0644, HPF16_0853, HPF16_1165, HPF16_1181, HPF16_1356, HPF16_1366, HPF16_1443, HPF16_0499, HPF16_1371, HPF16_1117, HPF16_0005, HPF16_0117